Water-water cycle in an organism or community that the file does not name (part 146 of 206)
Subsystem of Model Exported from COBRA Toolbox (emilpaulitz/PCM), a genome-scale metabolic model of an organism or community that the file does not name. It holds 4779 reactions and 70 genes.

3370. photosystem II, EC 1.10.3.9
   2 H2O, water [chloroplast] + 4 H+, proton [chloroplast] + 4 Photon [chloroplast] + 2 Plastoquinone-9 [chloroplast] + 0.00847227 prot_G00024 [chloroplast] + 0.00585607 prot_G00137 [chloroplast] + 0.00852701 prot_G00232 [chloroplast] + 0.0043989 prot_G00284 [chloroplast] + 0.00411388 prot_G00503 [chloroplast] + 0.00354605 prot_G00579 [chloroplast] + 0.0105973 prot_G00800 [chloroplast] + 0.00334461 prot_G00816 [chloroplast] + 0.00747528 prot_G01199 [chloroplast] + 0.0033811 prot_G01664 [chloroplast] + 0.0266649 prot_G01698 [chloroplast] + 0.0118793 prot_G01706 [chloroplast] + 0.0167511 prot_G01767 [chloroplast] + 0.0144323 prot_P56761 [chloroplast] + 0.00342562 prot_P56779 [chloroplast] + 0.00150243 prot_P56781 [chloroplast] + 0.0025454 prot_P56782 [chloroplast] + 0.00239724 prot_P56790 [chloroplast] + 0.00163125 prot_P60129 [chloroplast] + 0.00139477 prot_P61839 [chloroplast] + 0.00161446 prot_P62095 [chloroplast] + 0.00152104 prot_P62100 [chloroplast] + 0.00138054 prot_P62109 [chloroplast] + 0.00172321 prot_P62113 [chloroplast] => O2, oxygen [chloroplast] + 4 H+, proton [thylakoidLumen] + 2 Plastoquinol-9 [chloroplast]
   Genes: ATTanz_1_CG10190 and ATTanz_1_CG10540 and ATTanz_1_CG11260 and ATTanz_1_CG11350 and ATTanz_1_1G15490 and ATTanz_1_1G42390 and ATTanz_1_1G59910 and ATTanz_1_1G70640 and ATTanz_1_2G14190 and ATTanz_1_2G29960 and ATTanz_1_3G30260 and ATTanz_1_3G46540 and ATTanz_1_4G14150 and AtCg00070 and AtCg00080 and AtCg00220 and AtCg00270 and AtCg00300 and AtCg00550 and AtCg00560 and AtCg00570 and AtCg00580 and AtCg00690 and AtCg00700

3371. photosystem II, EC 1.10.3.9
   2 H2O, water [chloroplast] + 4 H+, proton [chloroplast] + 4 Photon [chloroplast] + 2 Plastoquinone-9 [chloroplast] + 0.00847227 prot_G00024 [chloroplast] + 0.00585607 prot_G00137 [chloroplast] + 0.00852701 prot_G00232 [chloroplast] + 0.0043989 prot_G00284 [chloroplast] + 0.00411388 prot_G00503 [chloroplast] + 0.00354605 prot_G00579 [chloroplast] + 0.0105973 prot_G00800 [chloroplast] + 0.00334461 prot_G00816 [chloroplast] + 0.00747528 prot_G01199 [chloroplast] + 0.0170967 prot_G01673 [chloroplast] + 0.0266649 prot_G01698 [chloroplast] + 0.0118793 prot_G01706 [chloroplast] + 0.0033811 prot_G01765 [chloroplast] + 0.0144323 prot_P56761 [chloroplast] + 0.00342562 prot_P56779 [chloroplast] + 0.00150243 prot_P56781 [chloroplast] + 0.0025454 prot_P56782 [chloroplast] + 0.00239724 prot_P56790 [chloroplast] + 0.00163125 prot_P60129 [chloroplast] + 0.00139477 prot_P61839 [chloroplast] + 0.00161446 prot_P62095 [chloroplast] + 0.00152104 prot_P62100 [chloroplast] + 0.00138054 prot_P62109 [chloroplast] + 0.00172321 prot_P62113 [chloroplast] => O2, oxygen [chloroplast] + 4 H+, proton [thylakoidLumen] + 2 Plastoquinol-9 [chloroplast]
   Genes: ATTanz_1_CG10190 and ATTanz_1_CG10540 and ATTanz_1_CG11250 and ATTanz_1_CG11360 and ATTanz_1_1G15490 and ATTanz_1_1G42390 and ATTanz_1_1G59910 and ATTanz_1_1G70640 and ATTanz_1_2G14190 and ATTanz_1_2G29960 and ATTanz_1_3G30260 and ATTanz_1_3G46540 and ATTanz_1_4G14150 and AtCg00070 and AtCg00080 and AtCg00220 and AtCg00270 and AtCg00300 and AtCg00550 and AtCg00560 and AtCg00570 and AtCg00580 and AtCg00690 and AtCg00700

3372. photosystem II, EC 1.10.3.9
   2 H2O, water [chloroplast] + 4 H+, proton [chloroplast] + 4 Photon [chloroplast] + 2 Plastoquinone-9 [chloroplast] + 0.00847227 prot_G00024 [chloroplast] + 0.00585607 prot_G00137 [chloroplast] + 0.00852701 prot_G00232 [chloroplast] + 0.0043989 prot_G00284 [chloroplast] + 0.00411388 prot_G00503 [chloroplast] + 0.00354605 prot_G00579 [chloroplast] + 0.0105973 prot_G00800 [chloroplast] + 0.00334461 prot_G00816 [chloroplast] + 0.00747528 prot_G01199 [chloroplast] + 0.0266649 prot_G01698 [chloroplast] + 0.0118793 prot_G01706 [chloroplast] + 0.0170967 prot_G01731 [chloroplast] + 0.0033811 prot_G01740 [chloroplast] + 0.0144323 prot_P56761 [chloroplast] + 0.00342562 prot_P56779 [chloroplast] + 0.00150243 prot_P56781 [chloroplast] + 0.0025454 prot_P56782 [chloroplast] + 0.00239724 prot_P56790 [chloroplast] + 0.00163125 prot_P60129 [chloroplast] + 0.00139477 prot_P61839 [chloroplast] + 0.00161446 prot_P62095 [chloroplast] + 0.00152104 prot_P62100 [chloroplast] + 0.00138054 prot_P62109 [chloroplast] + 0.00172321 prot_P62113 [chloroplast] => O2, oxygen [chloroplast] + 4 H+, proton [thylakoidLumen] + 2 Plastoquinol-9 [chloroplast]
   Genes: ATTanz_1_CG10190 and ATTanz_1_CG10540 and ATTanz_1_CG11160 and ATTanz_1_CG11450 and ATTanz_1_1G15490 and ATTanz_1_1G42390 and ATTanz_1_1G59910 and ATTanz_1_1G70640 and ATTanz_1_2G14190 and ATTanz_1_2G29960 and ATTanz_1_3G30260 and ATTanz_1_3G46540 and ATTanz_1_4G14150 and AtCg00070 and AtCg00080 and AtCg00220 and AtCg00270 and AtCg00300 and AtCg00550 and AtCg00560 and AtCg00570 and AtCg00580 and AtCg00690 and AtCg00700

3373. photosystem II, EC 1.10.3.9
   2 H2O, water [chloroplast] + 4 H+, proton [chloroplast] + 4 Photon [chloroplast] + 2 Plastoquinone-9 [chloroplast] + 0.00847227 prot_G00024 [chloroplast] + 0.00585607 prot_G00137 [chloroplast] + 0.00852701 prot_G00232 [chloroplast] + 0.0043989 prot_G00284 [chloroplast] + 0.00411388 prot_G00503 [chloroplast] + 0.00354605 prot_G00579 [chloroplast] + 0.0105973 prot_G00800 [chloroplast] + 0.00334461 prot_G00816 [chloroplast] + 0.00747528 prot_G01199 [chloroplast] + 0.0266649 prot_G01698 [chloroplast] + 0.0118793 prot_G01706 [chloroplast] + 0.0170967 prot_G01717 [chloroplast] + 0.0033811 prot_G01722 [chloroplast] + 0.0144323 prot_P56761 [chloroplast] + 0.00342562 prot_P56779 [chloroplast] + 0.00150243 prot_P56781 [chloroplast] + 0.0025454 prot_P56782 [chloroplast] + 0.00239724 prot_P56790 [chloroplast] + 0.00163125 prot_P60129 [chloroplast] + 0.00139477 prot_P61839 [chloroplast] + 0.00161446 prot_P62095 [chloroplast] + 0.00152104 prot_P62100 [chloroplast] + 0.00138054 prot_P62109 [chloroplast] + 0.00172321 prot_P62113 [chloroplast] => O2, oxygen [chloroplast] + 4 H+, proton [thylakoidLumen] + 2 Plastoquinol-9 [chloroplast]
   Genes: ATTanz_1_CG10190 and ATTanz_1_CG10540 and ATTanz_1_CG11150 and ATTanz_1_CG11460 and ATTanz_1_1G15490 and ATTanz_1_1G42390 and ATTanz_1_1G59910 and ATTanz_1_1G70640 and ATTanz_1_2G14190 and ATTanz_1_2G29960 and ATTanz_1_3G30260 and ATTanz_1_3G46540 and ATTanz_1_4G14150 and AtCg00070 and AtCg00080 and AtCg00220 and AtCg00270 and AtCg00300 and AtCg00550 and AtCg00560 and AtCg00570 and AtCg00580 and AtCg00690 and AtCg00700

3374. photosystem II, EC 1.10.3.9
   2 H2O, water [chloroplast] + 4 H+, proton [chloroplast] + 4 Photon [chloroplast] + 2 Plastoquinone-9 [chloroplast] + 0.00847227 prot_G00024 [chloroplast] + 0.00585607 prot_G00137 [chloroplast] + 0.00852701 prot_G00232 [chloroplast] + 0.0043989 prot_G00284 [chloroplast] + 0.00411388 prot_G00503 [chloroplast] + 0.00354605 prot_G00579 [chloroplast] + 0.0105973 prot_G00800 [chloroplast] + 0.00334461 prot_G00816 [chloroplast] + 0.00747528 prot_G01199 [chloroplast] + 0.0033811 prot_G01684 [chloroplast] + 0.0118793 prot_G01706 [chloroplast] + 0.0170967 prot_G01717 [chloroplast] + 0.014829 prot_G01779 [chloroplast] + 0.0144323 prot_P56761 [chloroplast] + 0.00342562 prot_P56779 [chloroplast] + 0.00150243 prot_P56781 [chloroplast] + 0.0025454 prot_P56782 [chloroplast] + 0.00239724 prot_P56790 [chloroplast] + 0.00163125 prot_P60129 [chloroplast] + 0.00139477 prot_P61839 [chloroplast] + 0.00161446 prot_P62095 [chloroplast] + 0.00152104 prot_P62100 [chloroplast] + 0.00138054 prot_P62109 [chloroplast] + 0.00172321 prot_P62113 [chloroplast] => O2, oxygen [chloroplast] + 4 H+, proton [thylakoidLumen] + 2 Plastoquinol-9 [chloroplast]
   Genes: ATTanz_1_CG10190 and ATTanz_1_CG10430 and ATTanz_1_CG11150 and ATTanz_1_CG11570 and ATTanz_1_1G15490 and ATTanz_1_1G42390 and ATTanz_1_1G59910 and ATTanz_1_1G70640 and ATTanz_1_2G14190 and ATTanz_1_2G29960 and ATTanz_1_3G30260 and ATTanz_1_3G46540 and ATTanz_1_4G14150 and AtCg00070 and AtCg00080 and AtCg00220 and AtCg00270 and AtCg00300 and AtCg00550 and AtCg00560 and AtCg00570 and AtCg00580 and AtCg00690 and AtCg00700

3375. photosystem II, EC 1.10.3.9
   2 H2O, water [chloroplast] + 4 H+, proton [chloroplast] + 4 Photon [chloroplast] + 2 Plastoquinone-9 [chloroplast] + 0.00847227 prot_G00024 [chloroplast] + 0.00585607 prot_G00137 [chloroplast] + 0.00852701 prot_G00232 [chloroplast] + 0.0043989 prot_G00284 [chloroplast] + 0.00411388 prot_G00503 [chloroplast] + 0.00354605 prot_G00579 [chloroplast] + 0.0105973 prot_G00800 [chloroplast] + 0.00334461 prot_G00816 [chloroplast] + 0.00747528 prot_G01199 [chloroplast] + 0.0266649 prot_G01696 [chloroplast] + 0.0118793 prot_G01726 [chloroplast] + 0.0033811 prot_G01765 [chloroplast] + 0.0167511 prot_G01767 [chloroplast] + 0.0144323 prot_P56761 [chloroplast] + 0.00342562 prot_P56779 [chloroplast] + 0.00150243 prot_P56781 [chloroplast] + 0.0025454 prot_P56782 [chloroplast] + 0.00239724 prot_P56790 [chloroplast] + 0.00163125 prot_P60129 [chloroplast] + 0.00139477 prot_P61839 [chloroplast] + 0.00161446 prot_P62095 [chloroplast] + 0.00152104 prot_P62100 [chloroplast] + 0.00138054 prot_P62109 [chloroplast] + 0.00172321 prot_P62113 [chloroplast] => O2, oxygen [chloroplast] + 4 H+, proton [thylakoidLumen] + 2 Plastoquinol-9 [chloroplast]
   Genes: ATTanz_1_CG10040 and ATTanz_1_CG10590 and ATTanz_1_CG11350 and ATTanz_1_CG11360 and ATTanz_1_1G15490 and ATTanz_1_1G42390 and ATTanz_1_1G59910 and ATTanz_1_1G70640 and ATTanz_1_2G14190 and ATTanz_1_2G29960 and ATTanz_1_3G30260 and ATTanz_1_3G46540 and ATTanz_1_4G14150 and AtCg00070 and AtCg00080 and AtCg00220 and AtCg00270 and AtCg00300 and AtCg00550 and AtCg00560 and AtCg00570 and AtCg00580 and AtCg00690 and AtCg00700

3376. photosystem II, EC 1.10.3.9
   2 H2O, water [chloroplast] + 4 H+, proton [chloroplast] + 4 Photon [chloroplast] + 2 Plastoquinone-9 [chloroplast] + 0.00847227 prot_G00024 [chloroplast] + 0.00585607 prot_G00137 [chloroplast] + 0.00852701 prot_G00232 [chloroplast] + 0.0043989 prot_G00284 [chloroplast] + 0.00411388 prot_G00503 [chloroplast] + 0.00354605 prot_G00579 [chloroplast] + 0.0105973 prot_G00800 [chloroplast] + 0.00334461 prot_G00816 [chloroplast] + 0.00747528 prot_G01199 [chloroplast] + 0.0033811 prot_G01664 [chloroplast] + 0.0266649 prot_G01696 [chloroplast] + 0.0118793 prot_G01726 [chloroplast] + 0.0170967 prot_G01731 [chloroplast] + 0.0144323 prot_P56761 [chloroplast] + 0.00342562 prot_P56779 [chloroplast] + 0.00150243 prot_P56781 [chloroplast] + 0.0025454 prot_P56782 [chloroplast] + 0.00239724 prot_P56790 [chloroplast] + 0.00163125 prot_P60129 [chloroplast] + 0.00139477 prot_P61839 [chloroplast] + 0.00161446 prot_P62095 [chloroplast] + 0.00152104 prot_P62100 [chloroplast] + 0.00138054 prot_P62109 [chloroplast] + 0.00172321 prot_P62113 [chloroplast] => O2, oxygen [chloroplast] + 4 H+, proton [thylakoidLumen] + 2 Plastoquinol-9 [chloroplast]
   Genes: ATTanz_1_CG10040 and ATTanz_1_CG10590 and ATTanz_1_CG11260 and ATTanz_1_CG11450 and ATTanz_1_1G15490 and ATTanz_1_1G42390 and ATTanz_1_1G59910 and ATTanz_1_1G70640 and ATTanz_1_2G14190 and ATTanz_1_2G29960 and ATTanz_1_3G30260 and ATTanz_1_3G46540 and ATTanz_1_4G14150 and AtCg00070 and AtCg00080 and AtCg00220 and AtCg00270 and AtCg00300 and AtCg00550 and AtCg00560 and AtCg00570 and AtCg00580 and AtCg00690 and AtCg00700

3377. photosystem II, EC 1.10.3.9
   2 H2O, water [chloroplast] + 4 H+, proton [chloroplast] + 4 Photon [chloroplast] + 2 Plastoquinone-9 [chloroplast] + 0.00847227 prot_G00024 [chloroplast] + 0.00585607 prot_G00137 [chloroplast] + 0.00852701 prot_G00232 [chloroplast] + 0.0043989 prot_G00284 [chloroplast] + 0.00411388 prot_G00503 [chloroplast] + 0.00354605 prot_G00579 [chloroplast] + 0.0105973 prot_G00800 [chloroplast] + 0.00334461 prot_G00816 [chloroplast] + 0.00747528 prot_G01199 [chloroplast] + 0.0170967 prot_G01673 [chloroplast] + 0.0266649 prot_G01696 [chloroplast] + 0.0033811 prot_G01722 [chloroplast] + 0.0118793 prot_G01726 [chloroplast] + 0.0144323 prot_P56761 [chloroplast] + 0.00342562 prot_P56779 [chloroplast] + 0.00150243 prot_P56781 [chloroplast] + 0.0025454 prot_P56782 [chloroplast] + 0.00239724 prot_P56790 [chloroplast] + 0.00163125 prot_P60129 [chloroplast] + 0.00139477 prot_P61839 [chloroplast] + 0.00161446 prot_P62095 [chloroplast] + 0.00152104 prot_P62100 [chloroplast] + 0.00138054 prot_P62109 [chloroplast] + 0.00172321 prot_P62113 [chloroplast] => O2, oxygen [chloroplast] + 4 H+, proton [thylakoidLumen] + 2 Plastoquinol-9 [chloroplast]
   Genes: ATTanz_1_CG10040 and ATTanz_1_CG10590 and ATTanz_1_CG11250 and ATTanz_1_CG11460 and ATTanz_1_1G15490 and ATTanz_1_1G42390 and ATTanz_1_1G59910 and ATTanz_1_1G70640 and ATTanz_1_2G14190 and ATTanz_1_2G29960 and ATTanz_1_3G30260 and ATTanz_1_3G46540 and ATTanz_1_4G14150 and AtCg00070 and AtCg00080 and AtCg00220 and AtCg00270 and AtCg00300 and AtCg00550 and AtCg00560 and AtCg00570 and AtCg00580 and AtCg00690 and AtCg00700

3378. photosystem II, EC 1.10.3.9
   2 H2O, water [chloroplast] + 4 H+, proton [chloroplast] + 4 Photon [chloroplast] + 2 Plastoquinone-9 [chloroplast] + 0.00847227 prot_G00024 [chloroplast] + 0.00585607 prot_G00137 [chloroplast] + 0.00852701 prot_G00232 [chloroplast] + 0.0043989 prot_G00284 [chloroplast] + 0.00411388 prot_G00503 [chloroplast] + 0.00354605 prot_G00579 [chloroplast] + 0.00334461 prot_G00816 [chloroplast] + 0.00721216 prot_G01079 [chloroplast] + 0.0106338 prot_G01365 [chloroplast] + 0.0106965 prot_G01588 [chloroplast] + 0.0033811 prot_G01636 [chloroplast] + 0.0266649 prot_G01698 [chloroplast] + 0.0170967 prot_G01731 [chloroplast] + 0.0144323 prot_P56761 [chloroplast] + 0.00342562 prot_P56779 [chloroplast] + 0.00150243 prot_P56781 [chloroplast] + 0.0025454 prot_P56782 [chloroplast] + 0.00239724 prot_P56790 [chloroplast] + 0.00163125 prot_P60129 [chloroplast] + 0.00139477 prot_P61839 [chloroplast] + 0.00161446 prot_P62095 [chloroplast] + 0.00152104 prot_P62100 [chloroplast] + 0.00138054 prot_P62109 [chloroplast] + 0.00172321 prot_P62113 [chloroplast] => O2, oxygen [chloroplast] + 4 H+, proton [thylakoidLumen] + 2 Plastoquinol-9 [chloroplast]
   Genes: ATTanz_1_CG10360 and ATTanz_1_CG10540 and ATTanz_1_CG11040 and ATTanz_1_CG11450 and ATTanz_1_1G15490 and ATTanz_1_1G42390 and ATTanz_1_1G59910 and ATTanz_1_1G70640 and ATTanz_1_2G14190 and ATTanz_1_2G29960 and ATTanz_1_3G30260 and ATTanz_1_4G28350 and ATTanz_1_5G66040 and AtCg00070 and AtCg00080 and AtCg00220 and AtCg00270 and AtCg00300 and AtCg00550 and AtCg00560 and AtCg00570 and AtCg00580 and AtCg00690 and AtCg00700

3379. photosystem II, EC 1.10.3.9
   2 H2O, water [chloroplast] + 4 H+, proton [chloroplast] + 4 Photon [chloroplast] + 2 Plastoquinone-9 [chloroplast] + 0.00847227 prot_G00024 [chloroplast] + 0.00585607 prot_G00137 [chloroplast] + 0.00852701 prot_G00232 [chloroplast] + 0.0043989 prot_G00284 [chloroplast] + 0.00411388 prot_G00503 [chloroplast] + 0.00354605 prot_G00579 [chloroplast] + 0.0105973 prot_G00800 [chloroplast] + 0.00334461 prot_G00816 [chloroplast] + 0.00747528 prot_G01199 [chloroplast] + 0.0118793 prot_G01589 [chloroplast] + 0.0033811 prot_G01636 [chloroplast] + 0.0266649 prot_G01698 [chloroplast] + 0.0170967 prot_G01731 [chloroplast] + 0.0144323 prot_P56761 [chloroplast] + 0.00342562 prot_P56779 [chloroplast] + 0.00150243 prot_P56781 [chloroplast] + 0.0025454 prot_P56782 [chloroplast] + 0.00239724 prot_P56790 [chloroplast] + 0.00163125 prot_P60129 [chloroplast] + 0.00139477 prot_P61839 [chloroplast] + 0.00161446 prot_P62095 [chloroplast] + 0.00152104 prot_P62100 [chloroplast] + 0.00138054 prot_P62109 [chloroplast] + 0.00172321 prot_P62113 [chloroplast] => O2, oxygen [chloroplast] + 4 H+, proton [thylakoidLumen] + 2 Plastoquinol-9 [chloroplast]
   Genes: ATTanz_1_CG10300 and ATTanz_1_CG10540 and ATTanz_1_CG11040 and ATTanz_1_CG11450 and ATTanz_1_1G15490 and ATTanz_1_1G42390 and ATTanz_1_1G59910 and ATTanz_1_1G70640 and ATTanz_1_2G14190 and ATTanz_1_2G29960 and ATTanz_1_3G30260 and ATTanz_1_3G46540 and ATTanz_1_4G14150 and AtCg00070 and AtCg00080 and AtCg00220 and AtCg00270 and AtCg00300 and AtCg00550 and AtCg00560 and AtCg00570 and AtCg00580 and AtCg00690 and AtCg00700

3380. photosystem II, EC 1.10.3.9
   2 H2O, water [chloroplast] + 4 H+, proton [chloroplast] + 4 Photon [chloroplast] + 2 Plastoquinone-9 [chloroplast] + 0.00847227 prot_G00024 [chloroplast] + 0.00585607 prot_G00137 [chloroplast] + 0.00852701 prot_G00232 [chloroplast] + 0.0043989 prot_G00284 [chloroplast] + 0.00411388 prot_G00503 [chloroplast] + 0.00354605 prot_G00579 [chloroplast] + 0.0105973 prot_G00800 [chloroplast] + 0.00334461 prot_G00816 [chloroplast] + 0.00747528 prot_G01199 [chloroplast] + 0.0118793 prot_G01589 [chloroplast] + 0.0170967 prot_G01601 [chloroplast] + 0.0266649 prot_G01698 [chloroplast] + 0.0033811 prot_G01722 [chloroplast] + 0.0144323 prot_P56761 [chloroplast] + 0.00342562 prot_P56779 [chloroplast] + 0.00150243 prot_P56781 [chloroplast] + 0.0025454 prot_P56782 [chloroplast] + 0.00239724 prot_P56790 [chloroplast] + 0.00163125 prot_P60129 [chloroplast] + 0.00139477 prot_P61839 [chloroplast] + 0.00161446 prot_P62095 [chloroplast] + 0.00152104 prot_P62100 [chloroplast] + 0.00138054 prot_P62109 [chloroplast] + 0.00172321 prot_P62113 [chloroplast] => O2, oxygen [chloroplast] + 4 H+, proton [thylakoidLumen] + 2 Plastoquinol-9 [chloroplast]
   Genes: ATTanz_1_CG10300 and ATTanz_1_CG10540 and ATTanz_1_CG11030 and ATTanz_1_CG11460 and ATTanz_1_1G15490 and ATTanz_1_1G42390 and ATTanz_1_1G59910 and ATTanz_1_1G70640 and ATTanz_1_2G14190 and ATTanz_1_2G29960 and ATTanz_1_3G30260 and ATTanz_1_3G46540 and ATTanz_1_4G14150 and AtCg00070 and AtCg00080 and AtCg00220 and AtCg00270 and AtCg00300 and AtCg00550 and AtCg00560 and AtCg00570 and AtCg00580 and AtCg00690 and AtCg00700

3381. photosystem II, EC 1.10.3.9
   2 H2O, water [chloroplast] + 4 H+, proton [chloroplast] + 4 Photon [chloroplast] + 2 Plastoquinone-9 [chloroplast] + 0.00847227 prot_G00024 [chloroplast] + 0.00585607 prot_G00137 [chloroplast] + 0.00852701 prot_G00232 [chloroplast] + 0.0043989 prot_G00284 [chloroplast] + 0.00411388 prot_G00503 [chloroplast] + 0.00354605 prot_G00579 [chloroplast] + 0.0105973 prot_G00800 [chloroplast] + 0.00334461 prot_G00816 [chloroplast] + 0.00747528 prot_G01199 [chloroplast] + 0.0118793 prot_G01589 [chloroplast] + 0.0170967 prot_G01601 [chloroplast] + 0.0033811 prot_G01684 [chloroplast] + 0.014829 prot_G01779 [chloroplast] + 0.0144323 prot_P56761 [chloroplast] + 0.00342562 prot_P56779 [chloroplast] + 0.00150243 prot_P56781 [chloroplast] + 0.0025454 prot_P56782 [chloroplast] + 0.00239724 prot_P56790 [chloroplast] + 0.00163125 prot_P60129 [chloroplast] + 0.00139477 prot_P61839 [chloroplast] + 0.00161446 prot_P62095 [chloroplast] + 0.00152104 prot_P62100 [chloroplast] + 0.00138054 prot_P62109 [chloroplast] + 0.00172321 prot_P62113 [chloroplast] => O2, oxygen [chloroplast] + 4 H+, proton [thylakoidLumen] + 2 Plastoquinol-9 [chloroplast]
   Genes: ATTanz_1_CG10300 and ATTanz_1_CG10430 and ATTanz_1_CG11030 and ATTanz_1_CG11570 and ATTanz_1_1G15490 and ATTanz_1_1G42390 and ATTanz_1_1G59910 and ATTanz_1_1G70640 and ATTanz_1_2G14190 and ATTanz_1_2G29960 and ATTanz_1_3G30260 and ATTanz_1_3G46540 and ATTanz_1_4G14150 and AtCg00070 and AtCg00080 and AtCg00220 and AtCg00270 and AtCg00300 and AtCg00550 and AtCg00560 and AtCg00570 and AtCg00580 and AtCg00690 and AtCg00700

3382. photosystem II, EC 1.10.3.9
   2 H2O, water [chloroplast] + 4 H+, proton [chloroplast] + 4 Photon [chloroplast] + 2 Plastoquinone-9 [chloroplast] + 0.00847227 prot_G00024 [chloroplast] + 0.00585607 prot_G00137 [chloroplast] + 0.00852701 prot_G00232 [chloroplast] + 0.0043989 prot_G00284 [chloroplast] + 0.00411388 prot_G00503 [chloroplast] + 0.00354605 prot_G00579 [chloroplast] + 0.0105973 prot_G00800 [chloroplast] + 0.00334461 prot_G00816 [chloroplast] + 0.00747528 prot_G01199 [chloroplast] + 0.0170967 prot_G01601 [chloroplast] + 0.0033811 prot_G01684 [chloroplast] + 0.0266649 prot_G01698 [chloroplast] + 0.0118793 prot_G01706 [chloroplast] + 0.0144323 prot_P56761 [chloroplast] + 0.00342562 prot_P56779 [chloroplast] + 0.00150243 prot_P56781 [chloroplast] + 0.0025454 prot_P56782 [chloroplast] + 0.00239724 prot_P56790 [chloroplast] + 0.00163125 prot_P60129 [chloroplast] + 0.00139477 prot_P61839 [chloroplast] + 0.00161446 prot_P62095 [chloroplast] + 0.00152104 prot_P62100 [chloroplast] + 0.00138054 prot_P62109 [chloroplast] + 0.00172321 prot_P62113 [chloroplast] => O2, oxygen [chloroplast] + 4 H+, proton [thylakoidLumen] + 2 Plastoquinol-9 [chloroplast]
   Genes: ATTanz_1_CG10190 and ATTanz_1_CG10540 and ATTanz_1_CG11030 and ATTanz_1_CG11570 and ATTanz_1_1G15490 and ATTanz_1_1G42390 and ATTanz_1_1G59910 and ATTanz_1_1G70640 and ATTanz_1_2G14190 and ATTanz_1_2G29960 and ATTanz_1_3G30260 and ATTanz_1_3G46540 and ATTanz_1_4G14150 and AtCg00070 and AtCg00080 and AtCg00220 and AtCg00270 and AtCg00300 and AtCg00550 and AtCg00560 and AtCg00570 and AtCg00580 and AtCg00690 and AtCg00700

3383. photosystem II, EC 1.10.3.9
   2 H2O, water [chloroplast] + 4 H+, proton [chloroplast] + 4 Photon [chloroplast] + 2 Plastoquinone-9 [chloroplast] + 0.00847227 prot_G00024 [chloroplast] + 0.00585607 prot_G00137 [chloroplast] + 0.00852701 prot_G00232 [chloroplast] + 0.0043989 prot_G00284 [chloroplast] + 0.00411388 prot_G00503 [chloroplast] + 0.00354605 prot_G00579 [chloroplast] + 0.0105973 prot_G00800 [chloroplast] + 0.00334461 prot_G00816 [chloroplast] + 0.00747528 prot_G01199 [chloroplast] + 0.0118793 prot_G01706 [chloroplast] + 0.0033811 prot_G01765 [chloroplast] + 0.0167511 prot_G01767 [chloroplast] + 0.014829 prot_G01779 [chloroplast] + 0.0144323 prot_P56761 [chloroplast] + 0.00342562 prot_P56779 [chloroplast] + 0.00150243 prot_P56781 [chloroplast] + 0.0025454 prot_P56782 [chloroplast] + 0.00239724 prot_P56790 [chloroplast] + 0.00163125 prot_P60129 [chloroplast] + 0.00139477 prot_P61839 [chloroplast] + 0.00161446 prot_P62095 [chloroplast] + 0.00152104 prot_P62100 [chloroplast] + 0.00138054 prot_P62109 [chloroplast] + 0.00172321 prot_P62113 [chloroplast] => O2, oxygen [chloroplast] + 4 H+, proton [thylakoidLumen] + 2 Plastoquinol-9 [chloroplast]
   Genes: ATTanz_1_CG10190 and ATTanz_1_CG10430 and ATTanz_1_CG11350 and ATTanz_1_CG11360 and ATTanz_1_1G15490 and ATTanz_1_1G42390 and ATTanz_1_1G59910 and ATTanz_1_1G70640 and ATTanz_1_2G14190 and ATTanz_1_2G29960 and ATTanz_1_3G30260 and ATTanz_1_3G46540 and ATTanz_1_4G14150 and AtCg00070 and AtCg00080 and AtCg00220 and AtCg00270 and AtCg00300 and AtCg00550 and AtCg00560 and AtCg00570 and AtCg00580 and AtCg00690 and AtCg00700

3384. photosystem II, EC 1.10.3.9
   2 H2O, water [chloroplast] + 4 H+, proton [chloroplast] + 4 Photon [chloroplast] + 2 Plastoquinone-9 [chloroplast] + 0.00847227 prot_G00024 [chloroplast] + 0.00585607 prot_G00137 [chloroplast] + 0.00852701 prot_G00232 [chloroplast] + 0.0043989 prot_G00284 [chloroplast] + 0.00411388 prot_G00503 [chloroplast] + 0.00354605 prot_G00579 [chloroplast] + 0.0105973 prot_G00800 [chloroplast] + 0.00334461 prot_G00816 [chloroplast] + 0.00747528 prot_G01199 [chloroplast] + 0.0033811 prot_G01664 [chloroplast] + 0.0118793 prot_G01706 [chloroplast] + 0.0170967 prot_G01731 [chloroplast] + 0.014829 prot_G01779 [chloroplast] + 0.0144323 prot_P56761 [chloroplast] + 0.00342562 prot_P56779 [chloroplast] + 0.00150243 prot_P56781 [chloroplast] + 0.0025454 prot_P56782 [chloroplast] + 0.00239724 prot_P56790 [chloroplast] + 0.00163125 prot_P60129 [chloroplast] + 0.00139477 prot_P61839 [chloroplast] + 0.00161446 prot_P62095 [chloroplast] + 0.00152104 prot_P62100 [chloroplast] + 0.00138054 prot_P62109 [chloroplast] + 0.00172321 prot_P62113 [chloroplast] => O2, oxygen [chloroplast] + 4 H+, proton [thylakoidLumen] + 2 Plastoquinol-9 [chloroplast]
   Genes: ATTanz_1_CG10190 and ATTanz_1_CG10430 and ATTanz_1_CG11260 and ATTanz_1_CG11450 and ATTanz_1_1G15490 and ATTanz_1_1G42390 and ATTanz_1_1G59910 and ATTanz_1_1G70640 and ATTanz_1_2G14190 and ATTanz_1_2G29960 and ATTanz_1_3G30260 and ATTanz_1_3G46540 and ATTanz_1_4G14150 and AtCg00070 and AtCg00080 and AtCg00220 and AtCg00270 and AtCg00300 and AtCg00550 and AtCg00560 and AtCg00570 and AtCg00580 and AtCg00690 and AtCg00700

3385. photosystem II, EC 1.10.3.9
   2 H2O, water [chloroplast] + 4 H+, proton [chloroplast] + 4 Photon [chloroplast] + 2 Plastoquinone-9 [chloroplast] + 0.00847227 prot_G00024 [chloroplast] + 0.00585607 prot_G00137 [chloroplast] + 0.00852701 prot_G00232 [chloroplast] + 0.0043989 prot_G00284 [chloroplast] + 0.00411388 prot_G00503 [chloroplast] + 0.00354605 prot_G00579 [chloroplast] + 0.0105973 prot_G00800 [chloroplast] + 0.00334461 prot_G00816 [chloroplast] + 0.00747528 prot_G01199 [chloroplast] + 0.0170967 prot_G01673 [chloroplast] + 0.0118793 prot_G01706 [chloroplast] + 0.0033811 prot_G01722 [chloroplast] + 0.014829 prot_G01779 [chloroplast] + 0.0144323 prot_P56761 [chloroplast] + 0.00342562 prot_P56779 [chloroplast] + 0.00150243 prot_P56781 [chloroplast] + 0.0025454 prot_P56782 [chloroplast] + 0.00239724 prot_P56790 [chloroplast] + 0.00163125 prot_P60129 [chloroplast] + 0.00139477 prot_P61839 [chloroplast] + 0.00161446 prot_P62095 [chloroplast] + 0.00152104 prot_P62100 [chloroplast] + 0.00138054 prot_P62109 [chloroplast] + 0.00172321 prot_P62113 [chloroplast] => O2, oxygen [chloroplast] + 4 H+, proton [thylakoidLumen] + 2 Plastoquinol-9 [chloroplast]
   Genes: ATTanz_1_CG10190 and ATTanz_1_CG10430 and ATTanz_1_CG11250 and ATTanz_1_CG11460 and ATTanz_1_1G15490 and ATTanz_1_1G42390 and ATTanz_1_1G59910 and ATTanz_1_1G70640 and ATTanz_1_2G14190 and ATTanz_1_2G29960 and ATTanz_1_3G30260 and ATTanz_1_3G46540 and ATTanz_1_4G14150 and AtCg00070 and AtCg00080 and AtCg00220 and AtCg00270 and AtCg00300 and AtCg00550 and AtCg00560 and AtCg00570 and AtCg00580 and AtCg00690 and AtCg00700

3386. photosystem II, EC 1.10.3.9
   2 H2O, water [chloroplast] + 4 H+, proton [chloroplast] + 4 Photon [chloroplast] + 2 Plastoquinone-9 [chloroplast] + 0.00847227 prot_G00024 [chloroplast] + 0.00585607 prot_G00137 [chloroplast] + 0.00852701 prot_G00232 [chloroplast] + 0.0043989 prot_G00284 [chloroplast] + 0.00411388 prot_G00503 [chloroplast] + 0.00354605 prot_G00579 [chloroplast] + 0.0105973 prot_G00800 [chloroplast] + 0.00334461 prot_G00816 [chloroplast] + 0.00747528 prot_G01199 [chloroplast] + 0.0118793 prot_G01575 [chloroplast] + 0.0266649 prot_G01619 [chloroplast] + 0.0033811 prot_G01684 [chloroplast] + 0.0170967 prot_G01717 [chloroplast] + 0.0144323 prot_P56761 [chloroplast] + 0.00342562 prot_P56779 [chloroplast] + 0.00150243 prot_P56781 [chloroplast] + 0.0025454 prot_P56782 [chloroplast] + 0.00239724 prot_P56790 [chloroplast] + 0.00163125 prot_P60129 [chloroplast] + 0.00139477 prot_P61839 [chloroplast] + 0.00161446 prot_P62095 [chloroplast] + 0.00152104 prot_P62100 [chloroplast] + 0.00138054 prot_P62109 [chloroplast] + 0.00172321 prot_P62113 [chloroplast] => O2, oxygen [chloroplast] + 4 H+, proton [thylakoidLumen] + 2 Plastoquinol-9 [chloroplast]
   Genes: ATTanz_1_CG10110 and ATTanz_1_CG10500 and ATTanz_1_CG11150 and ATTanz_1_CG11570 and ATTanz_1_1G15490 and ATTanz_1_1G42390 and ATTanz_1_1G59910 and ATTanz_1_1G70640 and ATTanz_1_2G14190 and ATTanz_1_2G29960 and ATTanz_1_3G30260 and ATTanz_1_3G46540 and ATTanz_1_4G14150 and AtCg00070 and AtCg00080 and AtCg00220 and AtCg00270 and AtCg00300 and AtCg00550 and AtCg00560 and AtCg00570 and AtCg00580 and AtCg00690 and AtCg00700

3387. photosystem II, EC 1.10.3.9
   2 H2O, water [chloroplast] + 4 H+, proton [chloroplast] + 4 Photon [chloroplast] + 2 Plastoquinone-9 [chloroplast] + 0.00847227 prot_G00024 [chloroplast] + 0.00585607 prot_G00137 [chloroplast] + 0.00852701 prot_G00232 [chloroplast] + 0.0043989 prot_G00284 [chloroplast] + 0.00411388 prot_G00503 [chloroplast] + 0.00354605 prot_G00579 [chloroplast] + 0.0105973 prot_G00800 [chloroplast] + 0.00334461 prot_G00816 [chloroplast] + 0.00747528 prot_G01199 [chloroplast] + 0.0118793 prot_G01575 [chloroplast] + 0.0266649 prot_G01619 [chloroplast] + 0.0033811 prot_G01765 [chloroplast] + 0.0167511 prot_G01767 [chloroplast] + 0.0144323 prot_P56761 [chloroplast] + 0.00342562 prot_P56779 [chloroplast] + 0.00150243 prot_P56781 [chloroplast] + 0.0025454 prot_P56782 [chloroplast] + 0.00239724 prot_P56790 [chloroplast] + 0.00163125 prot_P60129 [chloroplast] + 0.00139477 prot_P61839 [chloroplast] + 0.00161446 prot_P62095 [chloroplast] + 0.00152104 prot_P62100 [chloroplast] + 0.00138054 prot_P62109 [chloroplast] + 0.00172321 prot_P62113 [chloroplast] => O2, oxygen [chloroplast] + 4 H+, proton [thylakoidLumen] + 2 Plastoquinol-9 [chloroplast]
   Genes: ATTanz_1_CG10110 and ATTanz_1_CG10500 and ATTanz_1_CG11350 and ATTanz_1_CG11360 and ATTanz_1_1G15490 and ATTanz_1_1G42390 and ATTanz_1_1G59910 and ATTanz_1_1G70640 and ATTanz_1_2G14190 and ATTanz_1_2G29960 and ATTanz_1_3G30260 and ATTanz_1_3G46540 and ATTanz_1_4G14150 and AtCg00070 and AtCg00080 and AtCg00220 and AtCg00270 and AtCg00300 and AtCg00550 and AtCg00560 and AtCg00570 and AtCg00580 and AtCg00690 and AtCg00700

3388. photosystem II, EC 1.10.3.9
   2 H2O, water [chloroplast] + 4 H+, proton [chloroplast] + 4 Photon [chloroplast] + 2 Plastoquinone-9 [chloroplast] + 0.00847227 prot_G00024 [chloroplast] + 0.00585607 prot_G00137 [chloroplast] + 0.00852701 prot_G00232 [chloroplast] + 0.0043989 prot_G00284 [chloroplast] + 0.00411388 prot_G00503 [chloroplast] + 0.00354605 prot_G00579 [chloroplast] + 0.0105973 prot_G00800 [chloroplast] + 0.00334461 prot_G00816 [chloroplast] + 0.00747528 prot_G01199 [chloroplast] + 0.0118793 prot_G01575 [chloroplast] + 0.0266649 prot_G01619 [chloroplast] + 0.0033811 prot_G01664 [chloroplast] + 0.0170967 prot_G01731 [chloroplast] + 0.0144323 prot_P56761 [chloroplast] + 0.00342562 prot_P56779 [chloroplast] + 0.00150243 prot_P56781 [chloroplast] + 0.0025454 prot_P56782 [chloroplast] + 0.00239724 prot_P56790 [chloroplast] + 0.00163125 prot_P60129 [chloroplast] + 0.00139477 prot_P61839 [chloroplast] + 0.00161446 prot_P62095 [chloroplast] + 0.00152104 prot_P62100 [chloroplast] + 0.00138054 prot_P62109 [chloroplast] + 0.00172321 prot_P62113 [chloroplast] => O2, oxygen [chloroplast] + 4 H+, proton [thylakoidLumen] + 2 Plastoquinol-9 [chloroplast]
   Genes: ATTanz_1_CG10110 and ATTanz_1_CG10500 and ATTanz_1_CG11260 and ATTanz_1_CG11450 and ATTanz_1_1G15490 and ATTanz_1_1G42390 and ATTanz_1_1G59910 and ATTanz_1_1G70640 and ATTanz_1_2G14190 and ATTanz_1_2G29960 and ATTanz_1_3G30260 and ATTanz_1_3G46540 and ATTanz_1_4G14150 and AtCg00070 and AtCg00080 and AtCg00220 and AtCg00270 and AtCg00300 and AtCg00550 and AtCg00560 and AtCg00570 and AtCg00580 and AtCg00690 and AtCg00700

3389. photosystem II, EC 1.10.3.9
   2 H2O, water [chloroplast] + 4 H+, proton [chloroplast] + 4 Photon [chloroplast] + 2 Plastoquinone-9 [chloroplast] + 0.00847227 prot_G00024 [chloroplast] + 0.00585607 prot_G00137 [chloroplast] + 0.00852701 prot_G00232 [chloroplast] + 0.0043989 prot_G00284 [chloroplast] + 0.00411388 prot_G00503 [chloroplast] + 0.00354605 prot_G00579 [chloroplast] + 0.00334461 prot_G00816 [chloroplast] + 0.00721216 prot_G01079 [chloroplast] + 0.0106338 prot_G01365 [chloroplast] + 0.0106965 prot_G01588 [chloroplast] + 0.0170967 prot_G01601 [chloroplast] + 0.0266649 prot_G01698 [chloroplast] + 0.0033811 prot_G01722 [chloroplast] + 0.0144323 prot_P56761 [chloroplast] + 0.00342562 prot_P56779 [chloroplast] + 0.00150243 prot_P56781 [chloroplast] + 0.0025454 prot_P56782 [chloroplast] + 0.00239724 prot_P56790 [chloroplast] + 0.00163125 prot_P60129 [chloroplast] + 0.00139477 prot_P61839 [chloroplast] + 0.00161446 prot_P62095 [chloroplast] + 0.00152104 prot_P62100 [chloroplast] + 0.00138054 prot_P62109 [chloroplast] + 0.00172321 prot_P62113 [chloroplast] => O2, oxygen [chloroplast] + 4 H+, proton [thylakoidLumen] + 2 Plastoquinol-9 [chloroplast]
   Genes: ATTanz_1_CG10360 and ATTanz_1_CG10540 and ATTanz_1_CG11030 and ATTanz_1_CG11460 and ATTanz_1_1G15490 and ATTanz_1_1G42390 and ATTanz_1_1G59910 and ATTanz_1_1G70640 and ATTanz_1_2G14190 and ATTanz_1_2G29960 and ATTanz_1_3G30260 and ATTanz_1_4G28350 and ATTanz_1_5G66040 and AtCg00070 and AtCg00080 and AtCg00220 and AtCg00270 and AtCg00300 and AtCg00550 and AtCg00560 and AtCg00570 and AtCg00580 and AtCg00690 and AtCg00700

3390. photosystem II, EC 1.10.3.9
   2 H2O, water [chloroplast] + 4 H+, proton [chloroplast] + 4 Photon [chloroplast] + 2 Plastoquinone-9 [chloroplast] + 0.00847227 prot_G00024 [chloroplast] + 0.00585607 prot_G00137 [chloroplast] + 0.00852701 prot_G00232 [chloroplast] + 0.0043989 prot_G00284 [chloroplast] + 0.00411388 prot_G00503 [chloroplast] + 0.00354605 prot_G00579 [chloroplast] + 0.0105973 prot_G00800 [chloroplast] + 0.00334461 prot_G00816 [chloroplast] + 0.00747528 prot_G01199 [chloroplast] + 0.0118793 prot_G01575 [chloroplast] + 0.0266649 prot_G01619 [chloroplast] + 0.0170967 prot_G01673 [chloroplast] + 0.0033811 prot_G01722 [chloroplast] + 0.0144323 prot_P56761 [chloroplast] + 0.00342562 prot_P56779 [chloroplast] + 0.00150243 prot_P56781 [chloroplast] + 0.0025454 prot_P56782 [chloroplast] + 0.00239724 prot_P56790 [chloroplast] + 0.00163125 prot_P60129 [chloroplast] + 0.00139477 prot_P61839 [chloroplast] + 0.00161446 prot_P62095 [chloroplast] + 0.00152104 prot_P62100 [chloroplast] + 0.00138054 prot_P62109 [chloroplast] + 0.00172321 prot_P62113 [chloroplast] => O2, oxygen [chloroplast] + 4 H+, proton [thylakoidLumen] + 2 Plastoquinol-9 [chloroplast]
   Genes: ATTanz_1_CG10110 and ATTanz_1_CG10500 and ATTanz_1_CG11250 and ATTanz_1_CG11460 and ATTanz_1_1G15490 and ATTanz_1_1G42390 and ATTanz_1_1G59910 and ATTanz_1_1G70640 and ATTanz_1_2G14190 and ATTanz_1_2G29960 and ATTanz_1_3G30260 and ATTanz_1_3G46540 and ATTanz_1_4G14150 and AtCg00070 and AtCg00080 and AtCg00220 and AtCg00270 and AtCg00300 and AtCg00550 and AtCg00560 and AtCg00570 and AtCg00580 and AtCg00690 and AtCg00700

3391. photosystem II, EC 1.10.3.9
   2 H2O, water [chloroplast] + 4 H+, proton [chloroplast] + 4 Photon [chloroplast] + 2 Plastoquinone-9 [chloroplast] + 0.00847227 prot_G00024 [chloroplast] + 0.00585607 prot_G00137 [chloroplast] + 0.00852701 prot_G00232 [chloroplast] + 0.0043989 prot_G00284 [chloroplast] + 0.00411388 prot_G00503 [chloroplast] + 0.00354605 prot_G00579 [chloroplast] + 0.0105973 prot_G00800 [chloroplast] + 0.00334461 prot_G00816 [chloroplast] + 0.00747528 prot_G01199 [chloroplast] + 0.0106965 prot_G01588 [chloroplast] + 0.0170967 prot_G01673 [chloroplast] + 0.0266649 prot_G01698 [chloroplast] + 0.0033811 prot_G01740 [chloroplast] + 0.0144323 prot_P56761 [chloroplast] + 0.00342562 prot_P56779 [chloroplast] + 0.00150243 prot_P56781 [chloroplast] + 0.0025454 prot_P56782 [chloroplast] + 0.00239724 prot_P56790 [chloroplast] + 0.00163125 prot_P60129 [chloroplast] + 0.00139477 prot_P61839 [chloroplast] + 0.00161446 prot_P62095 [chloroplast] + 0.00152104 prot_P62100 [chloroplast] + 0.00138054 prot_P62109 [chloroplast] + 0.00172321 prot_P62113 [chloroplast] => O2, oxygen [chloroplast] + 4 H+, proton [thylakoidLumen] + 2 Plastoquinol-9 [chloroplast]
   Genes: ATTanz_1_CG10360 and ATTanz_1_CG10540 and ATTanz_1_CG11160 and ATTanz_1_CG11250 and ATTanz_1_1G15490 and ATTanz_1_1G42390 and ATTanz_1_1G59910 and ATTanz_1_1G70640 and ATTanz_1_2G14190 and ATTanz_1_2G29960 and ATTanz_1_3G30260 and ATTanz_1_3G46540 and ATTanz_1_4G14150 and AtCg00070 and AtCg00080 and AtCg00220 and AtCg00270 and AtCg00300 and AtCg00550 and AtCg00560 and AtCg00570 and AtCg00580 and AtCg00690 and AtCg00700

3392. photosystem II, EC 1.10.3.9
   2 H2O, water [chloroplast] + 4 H+, proton [chloroplast] + 4 Photon [chloroplast] + 2 Plastoquinone-9 [chloroplast] + 0.00847227 prot_G00024 [chloroplast] + 0.00585607 prot_G00137 [chloroplast] + 0.00852701 prot_G00232 [chloroplast] + 0.0043989 prot_G00284 [chloroplast] + 0.00411388 prot_G00503 [chloroplast] + 0.00354605 prot_G00579 [chloroplast] + 0.0105973 prot_G00800 [chloroplast] + 0.00334461 prot_G00816 [chloroplast] + 0.00747528 prot_G01199 [chloroplast] + 0.0106965 prot_G01588 [chloroplast] + 0.0033811 prot_G01664 [chloroplast] + 0.0266649 prot_G01698 [chloroplast] + 0.0170967 prot_G01717 [chloroplast] + 0.0144323 prot_P56761 [chloroplast] + 0.00342562 prot_P56779 [chloroplast] + 0.00150243 prot_P56781 [chloroplast] + 0.0025454 prot_P56782 [chloroplast] + 0.00239724 prot_P56790 [chloroplast] + 0.00163125 prot_P60129 [chloroplast] + 0.00139477 prot_P61839 [chloroplast] + 0.00161446 prot_P62095 [chloroplast] + 0.00152104 prot_P62100 [chloroplast] + 0.00138054 prot_P62109 [chloroplast] + 0.00172321 prot_P62113 [chloroplast] => O2, oxygen [chloroplast] + 4 H+, proton [thylakoidLumen] + 2 Plastoquinol-9 [chloroplast]
   Genes: ATTanz_1_CG10360 and ATTanz_1_CG10540 and ATTanz_1_CG11150 and ATTanz_1_CG11260 and ATTanz_1_1G15490 and ATTanz_1_1G42390 and ATTanz_1_1G59910 and ATTanz_1_1G70640 and ATTanz_1_2G14190 and ATTanz_1_2G29960 and ATTanz_1_3G30260 and ATTanz_1_3G46540 and ATTanz_1_4G14150 and AtCg00070 and AtCg00080 and AtCg00220 and AtCg00270 and AtCg00300 and AtCg00550 and AtCg00560 and AtCg00570 and AtCg00580 and AtCg00690 and AtCg00700